Pathway: Microbial metabolism in diverse environments - Sphingobium sp. TKS (part 2 of 3)
KEGG pathway spht01120
Organism: Sphingobium sp. TKS (Prokaryotes > Bacteria > Alphaproteobacteria > Sphingobium)
Derived from the reference map by orthology, which does not show that the pathway is active here.

## Further reactions
Oxalosuccinate <=> 2-Oxoglutarate. Oxalosuccinate <=> 2-Oxoglutarate + CO2 (R00268, EC 1.1.1.42). Catalysed by isocitrate dehydrogenase: K426_14810.
2-Oxoglutarate <=> L-Glutamate. L-Glutamate + NADP+ + H2O <=> 2-Oxoglutarate + Ammonia + NADPH + H+ (R00248, EC 1.4.1.13, 1.4.1.3, 1.4.1.4). Catalysed by glutamate dehydrogenase (NAD(P)+): K426_07045; glutamate dehydrogenase (NADP+): K426_26025; glutamate synthase (NADPH) large chain: K426_20320; glutamate synthase (NADPH) small chain: K426_20315.
5-Oxopentanoate <=> Glutarate. 5-Oxopentanoate + NAD+ + H2O <=> Glutarate + NADH + H+ (R02401, EC 1.2.1.20). Catalysed by succinate-semialdehyde dehydrogenase / glutarate-semialdehyde dehydrogenase: K426_14670.
Glutarate <=> Glutaryl-CoA. Glutarate + Succinyl-CoA <=> Glutaryl-CoA + Succinate (R13035, EC 2.8.3.-). Catalysed by glutaryl-CoA transferase: K426_13830.
Glycine <=> L-Serine. 5,10-Methylenetetrahydrofolate + Glycine + H2O <=> Tetrahydrofolate + L-Serine (R00945, EC 2.1.2.1). Catalysed by glycine hydroxymethyltransferase: glyA (K426_12340).
Hydroxypyruvate <=> D-Glycerate. D-Glycerate + NAD+ <=> Hydroxypyruvate + NADH + H+ (R01388, EC 1.1.1.26, 1.1.1.81). Catalysed by glyoxylate reductase: K426_08100; glyoxylate/hydroxypyruvate reductase: K426_14605.
2-Phospho-D-glycerate <=> Phosphoenolpyruvate. 2-Phospho-D-glycerate <=> Phosphoenolpyruvate + H2O (R00658, EC 4.2.1.11). Catalysed by enolase 1/2/3: K426_11955, K426_21924.
4-Methylbenzyl alcohol <=> p-Tolualdehyde. 4-Methylbenzyl alcohol + NAD+ <=> p-Tolualdehyde + NADH + H+ (R05282, EC 1.1.1.90). Catalysed by aryl-alcohol dehydrogenase: K426_23384.
2-Methylbenzyl alcohol <=> 2-Methylbenzaldehyde. 2-Methylbenzyl alcohol + NAD+ <=> 2-Methylbenzaldehyde + NADH + H+ (R05348, EC 1.1.1.90). Catalysed by aryl-alcohol dehydrogenase: K426_23384.
3-Methylbenzyl alcohol <=> 3-Methylbenzaldehyde. 3-Methylbenzyl alcohol + NAD+ <=> 3-Methylbenzaldehyde + NADH + H+ (R05347, EC 1.1.1.90). Catalysed by aryl-alcohol dehydrogenase: K426_23384.
2-(1,2-Epoxy-1,2-dihydrophenyl)acetyl-CoA <=> 2-Oxepin-2(3H)-ylideneacetyl-CoA (R09837, EC 5.3.3.18). Catalysed by 2-(1,2-epoxy-1,2-dihydrophenyl)acetyl-CoA isomerase: K426_12155, K426_16180, K426_25099, K426_28360.
3-Oxo-5,6-dehydrosuberyl-CoA <=> 5-Carboxy-2-pentenoyl-CoA. 3-Oxo-5,6-dehydrosuberyl-CoA + CoA <=> 5-Carboxy-2-pentenoyl-CoA + Acetyl-CoA (R09839, EC 2.3.1.223). Catalysed by 2-(1,2-epoxy-1,2-dihydrophenyl)acetyl-CoA isomerase: K426_12155, K426_16180, K426_25099, K426_28360.
5-Carboxy-2-pentenoyl-CoA <=> (3S)-3-Hydroxyadipyl-CoA. 5-Carboxy-2-pentenoyl-CoA + H2O <=> (3S)-3-Hydroxyadipyl-CoA (R06942, EC 4.2.1.17). Catalysed by enoyl-CoA hydratase: K426_14135; 3-hydroxyacyl-CoA dehydrogenase / enoyl-CoA hydratase / 3-hydroxybutyryl-CoA epimerase: K426_14165, K426_23904.
(3S)-3-Hydroxyadipyl-CoA <=> 3-Oxoadipyl-CoA. (3S)-3-Hydroxyadipyl-CoA + NAD+ <=> 3-Oxoadipyl-CoA + NADH + H+ (R06941, EC 1.1.1.157, 1.1.1.35). Catalysed by 3-hydroxybutyryl-CoA dehydrogenase: K426_01075; 3-hydroxyacyl-CoA dehydrogenase / enoyl-CoA hydratase / 3-hydroxybutyryl-CoA epimerase: K426_14165, K426_23904.
3-Oxoadipyl-CoA <=> Succinyl-CoA. Succinyl-CoA + Acetyl-CoA <=> CoA + 3-Oxoadipyl-CoA (R00829, EC 2.3.1.16, 2.3.1.174). Catalysed by acetyl-CoA acyltransferase: K426_12265, K426_25009; 3-oxoadipyl-CoA thiolase: K426_21674.
5,10-Methylenetetrahydromethanopterin <=> 5-Methyl-5,6,7,8-tetrahydromethanopterin. 5,10-Methylenetetrahydromethanopterin + Reduced coenzyme F420 <=> 5-Methyl-5,6,7,8-tetrahydromethanopterin + Coenzyme F420 (R04464, EC 1.5.98.2). Catalysed by 5,10-methylenetetrahydromethanopterin reductase: K426_23754, K426_23849.
Acetate <=> Acetyl-CoA. ATP + Acetate + CoA <=> AMP + Diphosphate + Acetyl-CoA (R00235, EC 6.2.1.1). Catalysed by acetyl-CoA synthetase: K426_15145, K426_20110, K426_23314, K426_25179.
10-Formyltetrahydrofolate <=> 5,10-Methenyltetrahydrofolate. 5,10-Methenyltetrahydrofolate + H2O <=> 10-Formyltetrahydrofolate + H+ (R01655, EC 3.5.4.9). Catalysed by methylenetetrahydrofolate dehydrogenase (NADP+) / methenyltetrahydrofolate cyclohydrolase: K426_06495.
5,10-Methenyltetrahydrofolate <=> 5,10-Methylenetetrahydrofolate. 5,10-Methylenetetrahydrofolate + NADP+ <=> 5,10-Methenyltetrahydrofolate + NADPH (R01220, EC 1.5.1.5). Catalysed by methylenetetrahydrofolate dehydrogenase (NADP+) / methenyltetrahydrofolate cyclohydrolase: K426_06495.
5,10-Methylenetetrahydrofolate <=> 5-Methyltetrahydrofolate. 5-Methyltetrahydrofolate + NAD+ <=> 5,10-Methylenetetrahydrofolate + NADH + H+ (R07168, EC 1.5.1.54). Catalysed by methylenetetrahydrofolate reductase (NADH): K426_05805.
(2R)-3-Sulfolactate <=> 3-Sulfopyruvate. (2R)-3-Sulfolactate + NAD+ <=> 3-Sulfopyruvate + NADH + H+ (R07136, EC 1.1.1.37). Catalysed by malate dehydrogenase: K426_14880.
2-Hydroxycyclohexane-1-carbonyl-CoA <=> 2-Oxocyclohexane-1-carbonyl-CoA. 2-Hydroxycyclohexane-1-carbonyl-CoA + NAD+ <=> 2-Oxocyclohexane-1-carbonyl-CoA + NADH + H+ (R05582, EC 1.1.1.-). Catalysed by 2-hydroxycyclohexanecarboxyl-CoA dehydrogenase: K426_23989.
3-Oxopropanoate <=> Acetyl-CoA. 3-Oxopropanoate + CoA + NAD+ <=> Acetyl-CoA + CO2 + NADH + H+ (R00705, EC 1.2.1.18, 1.2.1.27). Catalysed by malonate-semialdehyde dehydrogenase (acetylating) / methylmalonate-semialdehyde dehydrogenase: K426_22059.
3-Oxopropanoate <=> Acetyl-CoA. 3-Oxopropanoate + CoA + NADP+ <=> Acetyl-CoA + CO2 + NADPH + H+ (R00706, EC 1.2.1.18). Catalysed by malonate-semialdehyde dehydrogenase (acetylating) / methylmalonate-semialdehyde dehydrogenase: K426_22059.
D-Fructose 6-phosphate <=> D-Fructose 1,6-bisphosphate. ATP + D-Fructose 6-phosphate <=> ADP + D-Fructose 1,6-bisphosphate (R00756, EC 2.7.1.11). Catalysed by 6-phosphofructokinase 2: K426_10180, K426_26905.
Oxaloacetate <=> Phosphoenolpyruvate. ATP + Oxaloacetate <=> ADP + Phosphoenolpyruvate + CO2 (R00341, EC 4.1.1.49). Catalysed by phosphoenolpyruvate carboxykinase (ATP): K426_03370, K426_06080.
Benzyl alcohol <=> Benzaldehyde. Benzyl alcohol + NAD+ <=> Benzaldehyde + NADH + H+ (R01763, EC 1.1.1.90). Catalysed by aryl-alcohol dehydrogenase: K426_23384.
Nitrite <=> Nitric oxide. Nitric oxide + H2O + Ferricytochrome c <=> Nitrite + Ferrocytochrome c + H+ (R00783, EC 1.7.2.1). Catalysed by nitrite reductase (NO-forming): K426_03035.
Nitrite <=> Nitric oxide. Nitric oxide + H2O + Oxidized azurin <=> Nitrite + Reduced azurin + H+ (R00785, EC 1.7.2.1). Catalysed by nitrite reductase (NO-forming): K426_03035.
(Z)-But-2-ene-1,2,3-tricarboxylate <=> (2S,3R)-3-Hydroxybutane-1,2,3-tricarboxylate. (2S,3R)-3-Hydroxybutane-1,2,3-tricarboxylate <=> (Z)-But-2-ene-1,2,3-tricarboxylate + H2O (R04425, EC 4.2.1.99). Catalysed by aconitate hydratase A / 2-methylisocitrate dehydratase: K426_14545.
Nitric oxide <=> Nitrous oxide. 2 Nitric oxide + 2 Ferrocytochrome c + 2 H+ <=> Nitrous oxide + 2 Ferricytochrome c + H2O (R00294, EC 1.7.2.5). Catalysed by nitric oxide reductase subunit B: K426_09995, K426_27860.
Acetaldehyde <=> Acetate. Acetaldehyde + NAD+ + H2O <=> Acetate + NADH + H+ (R00710, EC 1.2.1.3). Catalysed by aldehyde dehydrogenase (NAD+): K426_13765, K426_14660, K426_23379, K426_23394, K426_23529, K426_23619, K426_24309.
Acetate <=> Acetyl-CoA. ATP + Acetate + CoA <=> ADP + Acetyl-CoA + Orthophosphate (R00229, EC 6.2.1.13). Catalysed by acetate---CoA ligase (ADP-forming): K426_23464.
Acetaldehyde <=> Acetate. Acetaldehyde + NADP+ + H2O <=> Acetate + NADPH + H+ (R00711, EC 1.2.1.-). Catalysed by aldehyde dehydrogenase: K426_25279, K426_27330.
Glycolate <=> Glyoxylate. Glycolate + NADP+ <=> Glyoxylate + NADPH + H+ (R00465, EC 1.1.1.79). Catalysed by glyoxylate/hydroxypyruvate reductase: K426_14605.
Glycolate <=> Glyoxylate. Glycolate + Oxygen <=> Glyoxylate + Hydrogen peroxide (R00475, EC 1.1.3.15). Catalysed by glycolate dehydrogenase FAD-linked subunit: K426_23359; glycolate dehydrogenase FAD-binding subunit: K426_23364; glycolate dehydrogenase iron-sulfur subunit: K426_07025, K426_23369.
Glycolate <=> Glyoxylate. Glycolate + Acceptor <=> Glyoxylate + Reduced acceptor (R00476, EC 1.1.99.14). Catalysed by glycolate dehydrogenase FAD-linked subunit: K426_23359; glycolate dehydrogenase FAD-binding subunit: K426_23364; glycolate dehydrogenase iron-sulfur subunit: K426_07025, K426_23369.
Glycolate <=> Glyoxylate. Glycolate + NAD+ <=> Glyoxylate + NADH + H+ (R00717, EC 1.1.1.26). Catalysed by glyoxylate reductase: K426_08100.
Succinate + 2-Hydroxy-2,4-pentadienoate <=> 2-Hydroxy-6-oxonona-2,4-diene-1,9-dioate. 2-Hydroxy-2,4-pentadienoate + Succinate <=> 2-Hydroxy-6-oxonona-2,4-diene-1,9-dioate + H2O (R02603, EC 3.7.1.14). Catalysed by 2-hydroxy-6-oxonona-2,4-dienedioate hydrolase: K426_04865, K426_12680, K426_15850, K426_18715.
Succinate <=> Succinyl-CoA. Succinyl-CoA + Acetate <=> Acetyl-CoA + Succinate (R10343, EC 2.8.3.18). Catalysed by succinyl-CoA:acetate CoA-transferase: K426_02565, K426_09960.
Fumarate + Acetoacetate <=> 4-Fumarylacetoacetate. Acetoacetate + Fumarate <=> 4-Fumarylacetoacetate + H2O (R01364, EC 3.7.1.2). Catalysed by fumarylacetoacetase: K426_00735, K426_00775, K426_21884.
(S)-Malate <=> Glyoxylate. (S)-Malate + CoA <=> Acetyl-CoA + H2O + Glyoxylate (R00472, EC 2.3.3.9). Catalysed by malate synthase: K426_12435.
Pyruvate <=> Phosphoenolpyruvate. ATP + Pyruvate <=> ADP + Phosphoenolpyruvate (R00200, EC 2.7.1.40). Catalysed by pyruvate kinase: K426_06460, K426_21909.
Phosphoenolpyruvate <=> Enolpyruvoyl-2-diphospho-5'-guanosine. Phosphoenolpyruvate + GTP <=> Enolpyruvoyl-2-diphospho-5'-guanosine + Diphosphate (R12646, EC 2.7.7.105). Catalysed by 2-phospho-L-lactate/phosphoenolpyruvate guanylyltransferase: K426_20940.
Enolpyruvoyl-2-diphospho-5'-guanosine + 7,8-Didemethyl-8-hydroxy-5-deazariboflavin <=> Dehydro coenzyme F420-0. Enolpyruvoyl-2-diphospho-5'-guanosine + 7,8-Didemethyl-8-hydroxy-5-deazariboflavin <=> GMP + Dehydro coenzyme F420-0 (R12648, EC 2.7.8.28). Catalysed by LPPG:FO 2-phospho-L-lactate transferase: K426_20935.
Pyruvate <=> Acetyl-CoA. Pyruvate + CoA + NAD+ <=> Acetyl-CoA + CO2 + NADH + H+ (R00209, EC 1.2.1.104). Catalysed by pyruvate dehydrogenase E1 component subunit alpha: K426_11965; pyruvate dehydrogenase E1 component subunit beta: K426_11970; pyruvate dehydrogenase E1 component: K426_25359, K426_28265; dihydrolipoyl dehydrogenase: K426_14080, K426_14860; pyruvate dehydrogenase E2 component (dihydrolipoyllysine-residue acetyltransferase): K426_14090, K426_25354, K426_28270.
Succinate semialdehyde <=> Succinate. Succinate semialdehyde + NAD+ + H2O <=> Succinate + NADH + H+ (R00713, EC 1.2.1.16). Catalysed by succinate-semialdehyde dehydrogenase / glutarate-semialdehyde dehydrogenase: K426_14670.
Succinate semialdehyde <=> Succinate. Succinate semialdehyde + NADP+ + H2O <=> Succinate + NADPH + H+ (R00714, EC 1.2.1.16, 1.2.1.79). Catalysed by succinate-semialdehyde dehydrogenase / glutarate-semialdehyde dehydrogenase: K426_14670.
(S)-3-Hydroxybutanoyl-CoA <=> Acetoacetyl-CoA. (S)-3-Hydroxybutanoyl-CoA + NADP+ <=> Acetoacetyl-CoA + NADPH + H+ (R01976, EC 1.1.1.157). Catalysed by 3-hydroxybutyryl-CoA dehydrogenase: K426_01075.
4-Methylcatechol <=> 3-Methyl-cis,cis-hexadienedioate. 4-Methylcatechol + Oxygen <=> 3-Methyl-cis,cis-hexadienedioate (R05299, EC 1.13.11.1). Catalysed by catechol 1,2-dioxygenase: K426_02705, K426_21239, K426_22174.
3-Methyl-cis,cis-hexadienedioate <=> 3-Methylmuconolactone (R09229, EC 5.5.1.1). Catalysed by muconate cycloisomerase: K426_02220, K426_21249.
Adipyl-CoA <=> 5-Carboxy-2-pentenoyl-CoA. Adipyl-CoA + FAD <=> 5-Carboxy-2-pentenoyl-CoA + FADH2 (R06943, EC 1.3.99.-). Catalysed by acyl-CoA dehydrogenase: K426_13810.
L-Glutamate <=> L-Glutamine. 2 L-Glutamate + NADP+ <=> L-Glutamine + 2-Oxoglutarate + NADPH + H+ (R00114, EC 1.4.1.13). Catalysed by glutamate synthase (NADPH) large chain: K426_20320; glutamate synthase (NADPH) small chain: K426_20315.
L-Glutamate <=> 2-Oxoglutarate. L-Glutamate + NAD+ + H2O <=> 2-Oxoglutarate + Ammonia + NADH + H+ (R00243, EC 1.4.1.2, 1.4.1.3). Catalysed by glutamate dehydrogenase (NAD(P)+): K426_07045; glutamate dehydrogenase: K426_17415.
2-Oxoglutarate <=> Succinyl-CoA. 2-Oxoglutarate + CoA + NAD+ <=> Succinyl-CoA + CO2 + NADH + H+ (R08549, EC 1.2.1.105). Catalysed by 2-oxoglutarate dehydrogenase E1 component: sucA (K426_14870); dihydrolipoyl dehydrogenase: K426_14080, K426_14860; 2-oxoglutarate dehydrogenase E2 component (dihydrolipoamide succinyltransferase): K426_14865.
L-Glutamate <=> L-Glutamyl-tRNA(Glu). tRNA(Glu) + L-Glutamate + ATP <=> L-Glutamyl-tRNA(Glu) + Diphosphate + AMP (R05578, EC 6.1.1.17). Catalysed by glutamyl-tRNA synthetase: gltX (K426_08135), K426_17920.
5-Aminolevulinate <=> Porphobilinogen. 2 5-Aminolevulinate <=> Porphobilinogen + 2 H2O (R00036, EC 4.2.1.24). Catalysed by porphobilinogen synthase: K426_14225.
Porphobilinogen <=> Hydroxymethylbilane. 4 Porphobilinogen + H2O <=> Hydroxymethylbilane + 4 Ammonia (R00084, EC 2.5.1.61). Catalysed by hydroxymethylbilane synthase: hemC (K426_18285).
Hydroxymethylbilane <=> Uroporphyrinogen III. Hydroxymethylbilane <=> Uroporphyrinogen III + H2O (R03165, EC 4.2.1.75). Catalysed by uroporphyrinogen-III synthase: K426_18280.
Uroporphyrinogen III <=> Precorrin 2. 2 S-Adenosyl-L-methionine + Uroporphyrinogen III <=> 2 S-Adenosyl-L-homocysteine + Precorrin 2 (R03194, EC 2.1.1.107). Catalysed by uroporphyrin-III C-methyltransferase / precorrin-2 dehydrogenase / sirohydrochlorin ferrochelatase: K426_06155; uroporphyrin-III C-methyltransferase: K426_06220, K426_08640.
Precorrin 2 <=> Sirohydrochlorin. Precorrin 2 + NAD+ <=> Sirohydrochlorin + NADH + H+ (R03947, EC 1.3.1.76). Catalysed by uroporphyrin-III C-methyltransferase / precorrin-2 dehydrogenase / sirohydrochlorin ferrochelatase: K426_06155.
Isocitrate <=> Glyoxylate. Isocitrate <=> Succinate + Glyoxylate (R00479, EC 4.1.3.1). Catalysed by isocitrate/methylisocitrate lyase: K426_06345.
3-Phospho-D-glycerate <=> 3-Phosphonooxypyruvate. 3-Phospho-D-glycerate + NAD+ <=> 3-Phosphonooxypyruvate + NADH + H+ (R01513, EC 1.1.1.95). Catalysed by D-3-phosphoglycerate dehydrogenase / 2-oxoglutarate reductase: K426_00550, K426_21919.
D-Fructose 6-phosphate <=> D-Erythrose 4-phosphate. D-Fructose 6-phosphate + Orthophosphate <=> Acetyl phosphate + D-Erythrose 4-phosphate + H2O (R00761, EC 4.1.2.22). Catalysed by xylulose-5-phosphate/fructose-6-phosphate phosphoketolase: K426_11250.
D-Ribose 5-phosphate <=> 5-Phospho-alpha-D-ribose 1-diphosphate. ATP + D-Ribose 5-phosphate <=> AMP + 5-Phospho-alpha-D-ribose 1-diphosphate (R01049, EC 2.7.6.1). Catalysed by ribose-phosphate pyrophosphokinase: K426_17930, K426_22634, K426_26915, K426_27215.
D-Lysine <=> 6-Amino-2-oxohexanoate. D-Lysine + 2-Oxo acid <=> 6-Amino-2-oxohexanoate + D-Amino acid (R02851, EC 2.6.1.21). Catalysed by D-alanine transaminase: K426_20345.
L-Serine <=> O-Acetyl-L-serine. L-Serine + Acetyl-CoA <=> O-Acetyl-L-serine + CoA (R00586, EC 2.3.1.30). Catalysed by serine O-acetyltransferase: K426_14315, K426_15030, K426_21199.
Hydrogen sulfide + O-Acetyl-L-serine <=> Acetate + L-Cysteine. O-Acetyl-L-serine + Hydrogen sulfide <=> L-Cysteine + Acetate (R00897, EC 2.5.1.47). Catalysed by cysteine synthase: K426_01290, K426_16660, K426_17585.
L-Serine <=> 5,10-Methylenetetrahydromethanopterin. L-Serine + 5,6,7,8-Tetrahydromethanopterin <=> 5,10-Methylenetetrahydromethanopterin + Glycine + H2O (R09099, EC 2.1.2.1). Catalysed by glycine hydroxymethyltransferase: glyA.
2-Phospho-D-glycerate <=> 3-Phospho-D-glycerate (R01518, EC 5.4.2.11). Catalysed by 2,3-bisphosphoglycerate-dependent phosphoglycerate mutase: gpmA (K426_14435); 2,3-bisphosphoglycerate-dependent phosphoglycerate mutase: K426_02325, K426_29125.
alpha-D-Glucose 6-phosphate <=> beta-D-Fructose 6-phosphate (R02740, EC 5.3.1.9). Catalysed by glucose-6-phosphate isomerase: pgi; transaldolase / glucose-6-phosphate isomerase: K426_10040, K426_27945.
Toluate <=> cis-1,2-Dihydroxy-4-methylcyclohexa-3,5-diene-1-carboxylate. Toluate + Oxygen + NADPH + H+ <=> cis-1,2-Dihydroxy-4-methylcyclohexa-3,5-diene-1-carboxylate + NADP+ (R05291, EC 1.14.12.-). Catalysed by benzoate/toluate 1,2-dioxygenase subunit alpha: K426_21234; benzoate/toluate 1,2-dioxygenase subunit beta: K426_21229; benzoate/toluate 1,2-dioxygenase reductase component: K426_04820, K426_12635.
cis-1,2-Dihydroxy-4-methylcyclohexa-3,5-diene-1-carboxylate <=> 4-Methylcatechol. cis-1,2-Dihydroxy-4-methylcyclohexa-3,5-diene-1-carboxylate + NADP+ <=> 4-Methylcatechol + CO2 + NADPH + H+ (R05293, EC 1.3.1.67). Catalysed by dihydroxycyclohexadiene carboxylate dehydrogenase: benD.
Homogentisate <=> 4-Maleylacetoacetate. Homogentisate + Oxygen <=> 4-Maleylacetoacetate (R02519, EC 1.13.11.5). Catalysed by homogentisate 1,2-dioxygenase: K426_21879.
4-Maleylacetoacetate <=> 4-Fumarylacetoacetate (R03181, EC 5.2.1.2). Catalysed by maleylacetoacetate isomerase: K426_21889.
Hydroquinone <=> cis,cis-4-Hydroxymuconic semialdehyde. Hydroquinone + Oxygen <=> cis,cis-4-Hydroxymuconic semialdehyde (R05246, EC 1.13.11.66). Catalysed by hydroquinone 1,2-dioxygenase: K426_30065.
Hydroquinone <=> Chlorohydroquinone. Hydrochloric acid + Hydroquinone + Glutathione disulfide <=> Chlorohydroquinone + 2 Glutathione (R05267, EC 2.5.1.-). Catalysed by 2,5-dichlorohydroquinone reductive dechlorinase: K426_30085.
Formate <=> CO2. Formate + NAD+ <=> H+ + CO2 + NADH (R00519, EC 1.17.1.9). Catalysed by formate dehydrogenase major subunit: K426_23169; formate dehydrogenase iron-sulfur subunit: K426_23174; formate dehydrogenase subunit delta: K426_23164; formate dehydrogenase subunit gamma: K426_23179.
4-Hydroxybenzoate <=> 4-Hydroxybenzoyl-CoA. 4-Hydroxybenzoyl-CoA + H2O <=> 4-Hydroxybenzoate + CoA (R01301, EC 3.1.2.23). Catalysed by 4-hydroxybenzoyl-CoA thioesterase: K426_11445.
Benzoate <=> (1R,6S)-1,6-Dihydroxycyclohexa-2,4-diene-1-carboxylate. Benzoate + NADPH + H+ + Oxygen <=> (1R,6S)-1,6-Dihydroxycyclohexa-2,4-diene-1-carboxylate + NADP+ (R05622, EC 1.14.12.10). Catalysed by benzoate/toluate 1,2-dioxygenase subunit alpha: K426_21234; benzoate/toluate 1,2-dioxygenase subunit beta: K426_21229; benzoate/toluate 1,2-dioxygenase reductase component: K426_04820, K426_12635.
S-(Hydroxymethyl)glutathione <=> S-Formylglutathione. S-(Hydroxymethyl)glutathione + NAD+ <=> S-Formylglutathione + NADH + H+ (R06983, EC 1.1.1.284). Catalysed by S-(hydroxymethyl)glutathione dehydrogenase / alcohol dehydrogenase: K426_15800, K426_16040, K426_23349.
S-Formylglutathione <=> Formate. S-Formylglutathione + H2O <=> Formate + Glutathione (R00527, EC 3.1.2.12). Catalysed by S-formylglutathione hydrolase: K426_15790.
L-Aspartate 4-semialdehyde <=> (2S,4S)-4-Hydroxy-2,3,4,5-tetrahydrodipicolinate. L-Aspartate 4-semialdehyde + Pyruvate <=> (2S,4S)-4-Hydroxy-2,3,4,5-tetrahydrodipicolinate + H2O (R10147, EC 4.3.3.7). Catalysed by 4-hydroxy-tetrahydrodipicolinate synthase: K426_19520.
Ectoine <=> 5-Hydroxyectoine. Ectoine + 2-Oxoglutarate + Oxygen <=> 5-Hydroxyectoine + Succinate + CO2 (R08050, EC 1.14.11.55). Catalysed by ectoine hydroxylase: K426_26465.
3-Hydroxypimeloyl-CoA <=> 3-Oxopimeloyl-CoA. 3-Hydroxypimeloyl-CoA + NAD+ <=> 3-Oxopimeloyl-CoA + NADH + H+ (R05305, EC 1.1.1.35). Catalysed by 3-hydroxyacyl-CoA dehydrogenase / enoyl-CoA hydratase / 3-hydroxybutyryl-CoA epimerase: K426_14165, K426_23904; 3-hydroxyacyl-CoA dehydrogenase: K426_00820, K426_12215, K426_23104, K426_25019.
3-Oxopimeloyl-CoA <=> Glutaryl-CoA. 3-Oxopimeloyl-CoA + CoA <=> Glutaryl-CoA + Acetyl-CoA (R05586, EC 2.3.1.16). Catalysed by acetyl-CoA acyltransferase: K426_12265, K426_25009.
Xanthine <=> Urate. Xanthine + NAD+ + H2O <=> Urate + NADH + H+ (R02103, EC 1.17.1.4). Catalysed by xanthine dehydrogenase YagR molybdenum-binding subunit: K426_03830, K426_07070; xanthine dehydrogenase YagS FAD-binding subunit: K426_03825, K426_07075; xanthine dehydrogenase YagT iron-sulfur-binding subunit: K426_03820, K426_07080.
Ammonia <=> L-Glutamine. ATP + L-Glutamate + Ammonia <=> ADP + Orthophosphate + L-Glutamine (R00253, EC 6.3.1.2). Catalysed by glutamine synthetase: K426_13870.
3'-Phosphoadenylyl sulfate <=> Adenylyl sulfate. 3'-Phosphoadenylyl sulfate + H2O <=> Adenylyl sulfate + Orthophosphate (R00508, EC 3.1.3.7). Catalysed by 3'(2'), 5'-bisphosphate nucleotidase: K426_22189, K426_24344.
Sulfite <=> Sulfate. Sulfite + H2O + 2 Ferricytochrome c <=> Sulfate + 2 Ferrocytochrome c + 2 H+ (R00528, EC 1.8.2.1). Catalysed by sulfite dehydrogenase (cytochrome) subunit A: K426_21194.
O-Succinyl-L-homoserine + Hydrogen sulfide <=> L-Homocysteine + Succinate (R01288, EC 2.5.1.48, 2.5.1.-). Catalysed by cystathionine gamma-synthase: K426_02960, K426_10600; O-succinylhomoserine sulfhydrylase: K426_09410.
3-Oxoadipate <=> 2-Maleylacetate. 3-Oxoadipate + NAD+ <=> 2-Maleylacetate + NADH + H+ (R02988, EC 1.3.1.32). Catalysed by maleylacetate reductase: K426_02225, K426_02420, K426_29080.
3-Oxoadipate <=> 2-Maleylacetate. 3-Oxoadipate + NADP+ <=> 2-Maleylacetate + NADPH + H+ (R02989, EC 1.3.1.32). Catalysed by maleylacetate reductase: K426_02225, K426_02420, K426_29080.
3-Oxoadipate <=> 3-Oxoadipyl-CoA. Succinyl-CoA + 3-Oxoadipate <=> Succinate + 3-Oxoadipyl-CoA (R02990, EC 2.8.3.6). Catalysed by 3-oxoadipate CoA-transferase, alpha subunit: K426_02210, K426_21664; 3-oxoadipate CoA-transferase, beta subunit: K426_02205, K426_21669.
Thiosulfate <=> Sulfite. Thiosulfate + Cyanide ion <=> Sulfite + Thiocyanate (R01931, EC 2.8.1.1). Catalysed by thiosulfate/3-mercaptopyruvate sulfurtransferase: K426_04005.
D-Glucose 1-phosphate <=> UDP-glucose. UTP + D-Glucose 1-phosphate <=> Diphosphate + UDP-glucose (R00289, EC 2.7.7.9). Catalysed by UTP--glucose-1-phosphate uridylyltransferase: K426_00365.
UDP-glucose <=> UDP-glucuronate. UDP-glucose + H2O + 2 NAD+ <=> UDP-glucuronate + 2 NADH + 2 H+ (R00286, EC 1.1.1.22). Catalysed by UDPglucose 6-dehydrogenase: K426_09500, K426_13750.
O-Phospho-L-serine <=> L-Serine. O-Phospho-L-serine + H2O <=> L-Serine + Orthophosphate (R00582, EC 3.1.3.3). Catalysed by phosphoserine phosphatase: K426_12050.
(R)-Lactate <=> Pyruvate. (R)-Lactate + NAD+ <=> Pyruvate + NADH + H+ (R00704, EC 1.1.1.28). Catalysed by D-lactate dehydrogenase: K426_26080.
Ethanol <=> Acetaldehyde. Ethanol + NAD+ <=> Acetaldehyde + NADH + H+ (R00754, EC 1.1.1.1). Catalysed by S-(hydroxymethyl)glutathione dehydrogenase / alcohol dehydrogenase: K426_15800, K426_16040, K426_23349; alcohol dehydrogenase, propanol-preferring: K426_08925, K426_09920, K426_19170, K426_26810, K426_27325.
D-Fructose 1-phosphate <=> Glycerone phosphate. D-Fructose 1-phosphate <=> Glycerone phosphate + D-Glyceraldehyde (R02568, EC 4.1.2.13). Catalysed by fructose-bisphosphate aldolase, class I: K426_07880; fructose-bisphosphate aldolase, class I: K426_10175.
alpha-D-Glucose <=> beta-D-Glucose (R01602, EC 5.1.3.3). Catalysed by aldose 1-epimerase: K426_04610.
D-Glucono-1,5-lactone <=> D-Gluconic acid. D-Glucono-1,5-lactone + H2O <=> D-Gluconic acid (R01519, EC 3.1.1.17). Catalysed by gluconolactonase: K426_12200, K426_24299, K426_28290.
beta-D-Glucose <=> beta-D-Glucose 6-phosphate. ATP + beta-D-Glucose <=> ADP + beta-D-Glucose 6-phosphate (R01600, EC 2.7.1.2). Catalysed by glucokinase: K426_14205.
alpha-D-Glucose <=> alpha-D-Glucose 6-phosphate. ATP + alpha-D-Glucose <=> ADP + alpha-D-Glucose 6-phosphate (R01786, EC 2.7.1.2). Catalysed by glucokinase: K426_14205.
D-Glucose 1-phosphate <=> alpha-D-Glucose 6-phosphate (R00959, EC 5.4.2.2). Catalysed by phosphoglucomutase: K426_13590.
Butanal <=> Butanoyl-CoA. Butanal + CoA + NAD+ <=> Butanoyl-CoA + NADH + H+ (R01172, EC 1.2.1.10). Catalysed by acetaldehyde dehydrogenase: K426_04855, K426_12670, K426_22934.
Benzoyl phosphate <=> Benzoate. Benzoyl phosphate + H2O <=> Benzoate + Orthophosphate (R01421, EC 3.6.1.7). Catalysed by acylphosphatase: K426_13035.
Pyridoxamine <=> Pyridoxal. Pyridoxamine + H2O + Oxygen <=> Pyridoxal + Ammonia + Hydrogen peroxide (R01710, EC 1.4.3.5). Catalysed by pyridoxamine 5'-phosphate oxidase: K426_20475.
Pyridoxine <=> Pyridoxal. Pyridoxine + Oxygen <=> Pyridoxal + Hydrogen peroxide (R01711, EC 1.4.3.5). Catalysed by pyridoxamine 5'-phosphate oxidase: K426_20475.
L-Homoserine <=> O-Phospho-L-homoserine. ATP + L-Homoserine <=> ADP + O-Phospho-L-homoserine (R01771, EC 2.7.1.39). Catalysed by homoserine kinase type II: K426_16725.
O-Phospho-L-homoserine <=> L-Threonine. O-Phospho-L-homoserine + H2O <=> L-Threonine + Orthophosphate (R01466, EC 4.2.3.1). Catalysed by threonine synthase: K426_03975.
L-Threonine <=> Glycine. L-Threonine <=> Glycine + Acetaldehyde (R00751, EC 4.1.2.48). Catalysed by threonine aldolase: K426_20130.
L-Homoserine <=> L-Aspartate 4-semialdehyde. L-Homoserine + NAD+ <=> L-Aspartate 4-semialdehyde + NADH + H+ (R01773, EC 1.1.1.3). Catalysed by homoserine dehydrogenase: K426_17980.
L-Homoserine <=> L-Aspartate 4-semialdehyde. L-Homoserine + NADP+ <=> L-Aspartate 4-semialdehyde + NADPH + H+ (R01775, EC 1.1.1.3). Catalysed by homoserine dehydrogenase: K426_17980.
L-Homoserine <=> O-Succinyl-L-homoserine. Succinyl-CoA + L-Homoserine <=> CoA + O-Succinyl-L-homoserine (R01777, EC 2.3.1.46). Catalysed by homoserine O-acetyltransferase/O-succinyltransferase: metX (K426_00520); homoserine O-succinyltransferase/O-acetyltransferase: K426_08875.
Androstenedione <=> Androsta-1,4-diene-3,17-dione. Androstenedione + Acceptor <=> Androsta-1,4-diene-3,17-dione + Reduced acceptor (R09884, EC 1.3.99.4). Catalysed by 3-oxosteroid 1-dehydrogenase: K426_15965, K426_21984, K426_29275.
